Synthesis and degradation of ketone bodies in Clostridium botulinum (strain Okra / Type B1)
Subsystem of Path2Models BMID000000140671, a genome-scale metabolic model of Clostridium botulinum (strain Okra / Type B1). It holds 1 reaction and 1 gene.
The model assigns no subsystems; reactions are grouped by the KEGG pathway of their KEGG reaction, so a group may be only a fragment of its pathway. Arrows are two-way because the pipeline did not curate directions.

reaction | equation | compartment | EC | gene rule | PMID
Acetyl-CoA:acetyl-CoA C-acetyltransferase | CoA + acetoacetyl-CoA(4-) ⇌ 2 acetyl-CoA(4-) | intracellular | 2.3.1.16, 2.3.1.9 | CLD_1331 | -